AGORA2 Klebsiella pneumoniae UHKPC45: Phenylalanine metabolism
Organism: Klebsiella pneumoniae UHKPC45
27 reactions and 54 genes.
Reactions are grouped by the subsystem they have in other AGORA2 strains.

1. 3-hydroxycinnamate hydroxylase, EC 1.14.13.-
   3-hydroxycinnamic acid + H+ + NADH + O2 => 2,3-dihydroxicinnamic acid + H2O + NAD+  (cytoplasm)
   Genes: Y972_RS22630
   MetaNetX MNXR156

2. 2,3-dihydroxycinnamate 1,2-dioxygenase, EC 1.13.11.16
   2,3-dihydroxicinnamic acid + O2 => H+ + 2-hydroxy-6-ketononatrienedioate  (cytoplasm)
   Genes: Y972_RS22635
   MetaNetX MNXR1547

3. 2-hydroxy-6-ketononotrienedioate hydrolase, EC 3.7.1.14
   H2O + 2-hydroxy-6-ketononatrienedioate => Fumarate + H+ + 2-Oxopent-4-enoate  (cytoplasm)
   Genes: Y972_RS17125
   MetaNetX MNXR79300

4. 2-oxopent-4-enoate hydratase, EC 4.2.1.80
   H2O + 2-Oxopent-4-enoate => 4-Hydroxy-2-oxopentanoate  (cytoplasm)
   Genes: WP_002908598.1 or Y972_RS22640
   MetaNetX MNXR69594

5. 4-hydroxy-2-oxopentanoate aldolase, EC 4.1.3.39
   4-Hydroxy-2-oxopentanoate => Acetaldehyde + Pyruvate  (cytoplasm)
   Genes: Y972_RS22650 or WP_004151836.1 or WP_004151836.1 or Y972_RS22650
   MetaNetX MNXR2997

6. 3-(3-hydroxy-phenyl)propionate hydroxylase, EC 1.14.13.-
   3-(3-hydroxy-phenyl)propionate + H+ + NADH + O2 => 3-(2,3-Dihydroxyphenyl)propanoate + H2O + NAD+  (cytoplasm)
   Genes: Y972_RS22630
   MetaNetX MNXR162

7. 2,3-dihydroxypheylpropionate 1,2-dioxygenase, EC 1.13.11.16
   3-(2,3-Dihydroxyphenyl)propanoate + O2 => H+ + 2-Hydroxy-6-oxonona-2,4-diene-1,9-dioate  (cytoplasm)
   Genes: Y972_RS22635
   MetaNetX MNXR75896

8. 2-hydroxy-6-ketonona-2,4-dienedioic acid hydrolase, EC 3.7.1.-
   H2O + 2-Hydroxy-6-oxonona-2,4-diene-1,9-dioate => H+ + 2-Oxopent-4-enoate + Succinate  (cytoplasm)
   Genes: Y972_RS17125
   MetaNetX MNXR71753

9. L-Arogenate hydro-lyase, EC 4.2.1.51
   L-Arogenate + H+ => CO2 + H2O + L-phenylalanine  (cytoplasm)
   Genes: 1284819.3.4628_14.peg
   MetaNetX MNXR8552

10. Phenylalanine Transaminase, EC 2.6.1.1, 2.6.1.42, 2.6.1.5, 2.6.1.57, 2.6.1.58, 2.6.1.9
   2-Oxoglutarate + L-phenylalanine <=> L-glutamate + keto-phenylpyruvate  (cytoplasm)
   Genes: 1284819.3.1910_16.peg or 1284819.3.1914_21.peg or 1284819.3.2109_16.peg or 1284819.3.2673_21.peg or 1284819.3.2691_21.peg or 1284819.3.3358_21.peg or 1284819.3.4259_21.peg or 1284819.3.4260_21.peg or 1284819.3.4411_20.peg or 1284819.3.4652_21.peg or 1284819.3.5029_21.peg
   Rhea 25155; KEGG R00694; MetaNetX MNXR102631

11. L-arogenate aminotransferase
   L-Arogenate + 2-Oxoglutarate <=> L-glutamate + Prephenate  (cytoplasm)
   Genes: Y972_RS15400 or WP_004174227.1

12. L-arogenate:2-oxoglutarate aminotransferase, EC 2.6.1.57
   L-Arogenate + Oxaloacetate <=> L-aspartate + Prephenate  (cytoplasm)
   Genes: 1284819.3.1910_16.peg or 1284819.3.1914_21.peg or 1284819.3.2109_16.peg or 1284819.3.2673_21.peg or 1284819.3.2691_21.peg or 1284819.3.3358_21.peg or 1284819.3.4259_21.peg or 1284819.3.4260_21.peg or 1284819.3.4411_20.peg or 1284819.3.4652_21.peg or 1284819.3.5029_21.peg
   MetaNetX MNXR8691

13. prephenate dehydratase, EC 4.2.1.51
   H+ + Prephenate => CO2 + H2O + keto-phenylpyruvate  (cytoplasm)
   Genes: 1284819.3.4628_14.peg or 1284819.3.5443_10_13.peg
   MetaNetX MNXR4404

14. Phenylpyruvate:Oxygen Oxidoreductase (Hydroxylating, Decarboxylating), EC 1.13.11.27
   O2 + keto-phenylpyruvate => 2-Hydroxyphenylacetate + CO2  (cytoplasm)
   Genes: Y972_RS22590 or WP_004151843.1 or WP_004151843.1 or Y972_RS22590
   Rhea 31110; KEGG R01372; MetaNetX MNXR103126

15. L-Phenylalanine Carboxy-Lyase, EC 4.1.1.28, 4.1.1.53
   H+ + L-phenylalanine => CO2 + 2-phenylethanamine  (cytoplasm)
   Genes: WP_004151857.1 or Y972_RS11860
   Rhea 19720; KEGG R00699; MetaNetX MNXR102650

16. L-Phenylalanine ammonia-lyase
   L-phenylalanine <=> trans-Cinnamate + Ammonium  (cytoplasm)
   Genes: Y972_RS05000 or WP_002895420.1

17. 3-deoxy-D-arabino-heptulosonate 7-phosphate synthetase, EC 4.1.2.15
   D-Erythrose 4-phosphate + H2O + Phosphoenolpyruvate => 2-Dehydro-3-deoxy-D-arabino-heptonate 7-phosphate + phosphate  (cytoplasm)
   Genes: unknown gene and (Y972_RS22430 or Y972_RS05145 or Y972_RS18470) and unknown gene
   MetaNetX MNXR1486

18. 3-dehydroquinate synthase, EC 4.2.3.4
   2-Dehydro-3-deoxy-D-arabino-heptonate 7-phosphate => 3-Dehydroquinate + phosphate  (cytoplasm)
   Genes: Y972_RS14110 or WP_002920264.1
   MetaNetX MNXR1594

19. 3-dehydroquinate dehydratase, irreversible, EC 4.2.1.10
   3-Dehydroquinate => 3-Dehydroshikimate + H2O  (cytoplasm)
   Genes: Y972_RS08545 or Y972_RS14680 or WP_002918732.1
   MetaNetX MNXR55233

20. shikimate dehydrogenase, EC 1.1.1.25
   3-Dehydroshikimate + H+ + NADPH <=> NADP+ + Shikimate  (cytoplasm)
   Genes: Y972_RS07010 or Y972_RS14490 or Y972_RS22600 or Y972_RS08535 or WP_002884583.1 or WP_002908801.1 or WP_002891619.1 or Y972_RS11100 or WP_002888460.1 or WP_002919126.1
   MetaNetX MNXR55917

21. shikimate kinase, EC 2.7.1.71
   ATP + Shikimate => ADP + H+ + Shikimate 5-phosphate  (cytoplasm)
   Genes: 1284819.3.2224_1.peg or 1284819.3.2580_3.peg
   MetaNetX MNXR4842

22. 3-phosphoshikimate 1-carboxyvinyltransferase, EC 2.5.1.19
   Phosphoenolpyruvate + Shikimate 5-phosphate <=> 5-O-(1-Carboxyvinyl)-3-phosphoshikimate + phosphate  (cytoplasm)
   Genes: 1284819.3.718_6.peg
   MetaNetX MNXR4464

23. chorismate synthase, EC 4.2.3.5
   5-O-(1-Carboxyvinyl)-3-phosphoshikimate => chorismate + phosphate  (cytoplasm)
   Genes: 1284819.3.418_9.peg
   MetaNetX MNXR1160

24. chorismate mutase, EC 5.4.99.5
   chorismate => Prephenate  (cytoplasm)
   Genes: 1284819.3.5443_10_13.peg or 1284819.3.5445_10_23.peg
   MetaNetX MNXR1159

25. Melilotate 3-monooxygenase, EC 1.14.13.4
   H+ + Melilotate + NADH + O2 => 3-(2,3-Dihydroxyphenyl)propanoate + H2O + NAD+  (cytoplasm)
   Genes: Y972_RS22630
   MetaNetX MNXR7422

26. Phenylacetaldehyde:NAD+ Oxidoreductase Phenylalanine Metabolism Styrene Degradation, EC 1.2.1.5
   H2O + NAD+ + phenylacetaldehyde => 2 H+ + NADH + phenylacetate  (cytoplasm)
   Genes: WP_004151587.1 or Y972_RS25670
   MetaNetX MNXR652

27. Phenylacetate Coenzyme A Ligase, EC 6.2.1.30
   ATP + CoA + phenylacetate => AMP + phenylacetyl-CoA(4-) + Diphosphate  (cytoplasm)
   Genes: Y972_RS25600
   Rhea 20959; KEGG R02539; MetaNetX MNXR102315

Genes: Y972_RS22630, 1284819.3.4628_14.peg, 1284819.3.5443_10_13.peg, 1284819.3.5445_10_23.peg, 1284819.3.418_9.peg, Y972_RS22430, Y972_RS05145, Y972_RS18470, Y972_RS22635, Y972_RS14110, WP_002920264.1, Y972_RS08545, Y972_RS14680, WP_002918732.1, Y972_RS17125, Y972_RS22650, WP_004151836.1, Y972_RS15400, WP_004174227.1, 1284819.3.1910_16.peg, 1284819.3.1914_21.peg, 1284819.3.2109_16.peg, 1284819.3.2673_21.peg, 1284819.3.2691_21.peg, 1284819.3.3358_21.peg, 1284819.3.4259_21.peg, 1284819.3.4260_21.peg, 1284819.3.4411_20.peg, 1284819.3.4652_21.peg, 1284819.3.5029_21.peg, WP_002908598.1, Y972_RS22640, Y972_RS25600, WP_004151857.1, Y972_RS11860, Y972_RS22590, WP_004151843.1, 1284819.3.718_6.peg, Y972_RS05000, WP_002895420.1, Y972_RS07010, Y972_RS14490, Y972_RS22600, Y972_RS08535, WP_002884583.1, WP_002908801.1, WP_002891619.1, Y972_RS11100, WP_002888460.1, WP_002919126.1, 1284819.3.2224_1.peg, 1284819.3.2580_3.peg, WP_004151587.1, Y972_RS25670